Pathway: Metabolic pathways - Escherichia coli O145:H28 RM13514 (EHEC) (part 1 of 10)
KEGG pathway ecoo01100
Organism: Escherichia coli O145:H28 RM13514 (EHEC) (Prokaryotes > Bacteria > Enterobacteria > Escherichia)
Projected from a reference pathway through KEGG orthologs, so not all of it need apply to this organism.
Class: Pathway map

## Fatty acid biosynthesis, elongation (module M00083, complete in this genome)
1) Acetyl-[acyl-carrier protein] + Malonyl-[acyl-carrier protein] <=> Acetoacetyl-[acp]. Acetyl-[acyl-carrier protein] + Malonyl-[acyl-carrier protein] <=> Acetoacetyl-[acp] + CO2 + Acyl-carrier protein (R04355, EC 2.3.1.179, 2.3.1.41). Catalysed by 3-oxoacyl-[acyl-carrier-protein] synthase I: fabB (ECRM13514_3082), ECRM13514_4444; 3-oxoacyl-[acyl-carrier-protein] synthase II: fabF (ECRM13514_1387), fabB_2 (ECRM13514_4447).
2) Acetoacetyl-[acp] <=> (3R)-3-Hydroxybutanoyl-[acyl-carrier protein]. (3R)-3-Hydroxybutanoyl-[acyl-carrier protein] + NADP+ <=> Acetoacetyl-[acp] + NADPH + H+ (R04533, EC 1.1.1.100). Catalysed by 3-oxoacyl-[acyl-carrier protein] reductase: fabG (ECRM13514_1385), fabG_2 (ECRM13514_4446).
3) (3R)-3-Hydroxybutanoyl-[acyl-carrier protein] <=> But-2-enoyl-[acyl-carrier protein]. (3R)-3-Hydroxybutanoyl-[acyl-carrier protein] <=> But-2-enoyl-[acyl-carrier protein] + H2O (R04428, EC 4.2.1.59). Catalysed by 3-hydroxyacyl-[acyl-carrier protein] dehydratase / trans-2-decenoyl-[acyl-carrier protein] isomerase: fabA (ECRM13514_1060); 3-hydroxyacyl-[acyl-carrier-protein] dehydratase: fabZ (ECRM13514_0188).
4) But-2-enoyl-[acyl-carrier protein] <=> Butyryl-[acp]. Butyryl-[acp] + NAD+ <=> But-2-enoyl-[acyl-carrier protein] + NADH + H+ (R04429, EC 1.3.1.9). Catalysed by enoyl-[acyl-carrier protein] reductase I: fabI (ECRM13514_1708). Alternatively: Butyryl-[acp] + NADP+ <=> But-2-enoyl-[acyl-carrier protein] + NADPH + H+ (R04430, EC 1.3.1.10). Catalysed by enoyl-[acyl-carrier protein] reductase I: fabI.
5) Butyryl-[acp] + Malonyl-[acyl-carrier protein] <=> 3-Oxohexanoyl-[acp]. Butyryl-[acp] + Malonyl-[acyl-carrier protein] <=> 3-Oxohexanoyl-[acp] + CO2 + Acyl-carrier protein (R04952, EC 2.3.1.179, 2.3.1.41). Catalysed by 3-oxoacyl-[acyl-carrier-protein] synthase I: fabB, ECRM13514_4444; 3-oxoacyl-[acyl-carrier-protein] synthase II: fabF, fabB_2.
6) 3-Oxohexanoyl-[acp] <=> (3R)-3-Hydroxyhexanoyl-[acyl-carrier protein]. (3R)-3-Hydroxyhexanoyl-[acyl-carrier protein] + NADP+ <=> 3-Oxohexanoyl-[acp] + NADPH + H+ (R04953, EC 1.1.1.100). Catalysed by 3-oxoacyl-[acyl-carrier protein] reductase: fabG, fabG_2.
7) (3R)-3-Hydroxyhexanoyl-[acyl-carrier protein] <=> trans-Hex-2-enoyl-[acp]. (3R)-3-Hydroxyhexanoyl-[acyl-carrier protein] <=> trans-Hex-2-enoyl-[acp] + H2O (R04954, EC 4.2.1.59). Catalysed by 3-hydroxyacyl-[acyl-carrier protein] dehydratase / trans-2-decenoyl-[acyl-carrier protein] isomerase: fabA; 3-hydroxyacyl-[acyl-carrier-protein] dehydratase: fabZ.
8) trans-Hex-2-enoyl-[acp] <=> Hexanoyl-[acp]. Hexanoyl-[acp] + NAD+ <=> trans-Hex-2-enoyl-[acp] + NADH + H+ (R04955, EC 1.3.1.9). Catalysed by enoyl-[acyl-carrier protein] reductase I: fabI. Alternatively: Hexanoyl-[acp] + NADP+ <=> trans-Hex-2-enoyl-[acp] + NADPH + H+ (R04956, EC 1.3.1.10). Catalysed by enoyl-[acyl-carrier protein] reductase I: fabI.
9) Hexanoyl-[acp] + Malonyl-[acyl-carrier protein] <=> 3-Oxooctanoyl-[acp]. Hexanoyl-[acp] + Malonyl-[acyl-carrier protein] <=> 3-Oxooctanoyl-[acp] + CO2 + Acyl-carrier protein (R04957, EC 2.3.1.179, 2.3.1.41). Catalysed by 3-oxoacyl-[acyl-carrier-protein] synthase I: fabB, ECRM13514_4444; 3-oxoacyl-[acyl-carrier-protein] synthase II: fabF, fabB_2.
10) 3-Oxooctanoyl-[acp] <=> (3R)-3-Hydroxyoctanoyl-[acyl-carrier protein]. (3R)-3-Hydroxyoctanoyl-[acyl-carrier protein] + NADP+ <=> 3-Oxooctanoyl-[acp] + NADPH + H+ (R04536, EC 1.1.1.100). Catalysed by 3-oxoacyl-[acyl-carrier protein] reductase: fabG, fabG_2.
11) (3R)-3-Hydroxyoctanoyl-[acyl-carrier protein] <=> trans-Oct-2-enoyl-[acp]. (3R)-3-Hydroxyoctanoyl-[acyl-carrier protein] <=> trans-Oct-2-enoyl-[acp] + H2O (R04537, EC 4.2.1.59). Catalysed by 3-hydroxyacyl-[acyl-carrier protein] dehydratase / trans-2-decenoyl-[acyl-carrier protein] isomerase: fabA; 3-hydroxyacyl-[acyl-carrier-protein] dehydratase: fabZ.
12) trans-Oct-2-enoyl-[acp] <=> Octanoyl-[acp]. Octanoyl-[acp] + NAD+ <=> trans-Oct-2-enoyl-[acp] + NADH + H+ (R04958, EC 1.3.1.9). Catalysed by enoyl-[acyl-carrier protein] reductase I: fabI. Alternatively: Octanoyl-[acp] + NADP+ <=> trans-Oct-2-enoyl-[acp] + NADPH + H+ (R04959, EC 1.3.1.10). Catalysed by enoyl-[acyl-carrier protein] reductase I: fabI.
13) Octanoyl-[acp] + Malonyl-[acyl-carrier protein] <=> 3-Oxodecanoyl-[acp]. Octanoyl-[acp] + Malonyl-[acyl-carrier protein] <=> 3-Oxodecanoyl-[acp] + CO2 + Acyl-carrier protein (R04960, EC 2.3.1.179, 2.3.1.41). Catalysed by 3-oxoacyl-[acyl-carrier-protein] synthase I: fabB, ECRM13514_4444; 3-oxoacyl-[acyl-carrier-protein] synthase II: fabF, fabB_2.
14) 3-Oxodecanoyl-[acp] <=> (3R)-3-Hydroxydecanoyl-[acyl-carrier protein]. (3R)-3-Hydroxydecanoyl-[acyl-carrier protein] + NADP+ <=> 3-Oxodecanoyl-[acp] + NADPH (R04534, EC 1.1.1.100). Catalysed by 3-oxoacyl-[acyl-carrier protein] reductase: fabG, fabG_2.
15) (3R)-3-Hydroxydecanoyl-[acyl-carrier protein] <=> trans-Dec-2-enoyl-[acp]. (3R)-3-Hydroxydecanoyl-[acyl-carrier protein] <=> trans-Dec-2-enoyl-[acp] + H2O (R04535, EC 4.2.1.59). Catalysed by 3-hydroxyacyl-[acyl-carrier protein] dehydratase / trans-2-decenoyl-[acyl-carrier protein] isomerase: fabA; 3-hydroxyacyl-[acyl-carrier-protein] dehydratase: fabZ.
16) trans-Dec-2-enoyl-[acp] <=> Decanoyl-[acp]. Decanoyl-[acp] + NAD+ <=> trans-Dec-2-enoyl-[acp] + NADH + H+ (R04961, EC 1.3.1.9). Catalysed by enoyl-[acyl-carrier protein] reductase I: fabI. Alternatively: Decanoyl-[acp] + NADP+ <=> trans-Dec-2-enoyl-[acp] + NADPH + H+ (R04962, EC 1.3.1.10). Catalysed by enoyl-[acyl-carrier protein] reductase I: fabI.
17) Decanoyl-[acp] + Malonyl-[acyl-carrier protein] <=> 3-Oxododecanoyl-[acp]. Decanoyl-[acp] + Malonyl-[acyl-carrier protein] <=> 3-Oxododecanoyl-[acp] + CO2 + Acyl-carrier protein (R04963, EC 2.3.1.179, 2.3.1.41). Catalysed by 3-oxoacyl-[acyl-carrier-protein] synthase I: fabB, ECRM13514_4444; 3-oxoacyl-[acyl-carrier-protein] synthase II: fabF, fabB_2.
18) 3-Oxododecanoyl-[acp] <=> (3R)-3-Hydroxydodecanoyl-[acyl-carrier protein]. (3R)-3-Hydroxydodecanoyl-[acyl-carrier protein] + NADP+ <=> 3-Oxododecanoyl-[acp] + NADPH + H+ (R04964, EC 1.1.1.100). Catalysed by 3-oxoacyl-[acyl-carrier protein] reductase: fabG, fabG_2.
19) (3R)-3-Hydroxydodecanoyl-[acyl-carrier protein] <=> trans-Dodec-2-enoyl-[acp]. (3R)-3-Hydroxydodecanoyl-[acyl-carrier protein] <=> trans-Dodec-2-enoyl-[acp] + H2O (R04965, EC 4.2.1.59). Catalysed by 3-hydroxyacyl-[acyl-carrier protein] dehydratase / trans-2-decenoyl-[acyl-carrier protein] isomerase: fabA; 3-hydroxyacyl-[acyl-carrier-protein] dehydratase: fabZ.
20) trans-Dodec-2-enoyl-[acp] <=> Dodecanoyl-[acyl-carrier protein]. Dodecanoyl-[acyl-carrier protein] + NAD+ <=> trans-Dodec-2-enoyl-[acp] + NADH + H+ (R04724, EC 1.3.1.9). Catalysed by enoyl-[acyl-carrier protein] reductase I: fabI. Alternatively: Dodecanoyl-[acyl-carrier protein] + NADP+ <=> trans-Dodec-2-enoyl-[acp] + NADPH + H+ (R04725, EC 1.3.1.10). Catalysed by enoyl-[acyl-carrier protein] reductase I: fabI.
21) Dodecanoyl-[acyl-carrier protein] + Malonyl-[acyl-carrier protein] <=> 3-Oxotetradecanoyl-[acp]. Dodecanoyl-[acyl-carrier protein] + Malonyl-[acyl-carrier protein] <=> 3-Oxotetradecanoyl-[acp] + CO2 + Acyl-carrier protein (R04726, EC 2.3.1.179, 2.3.1.41). Catalysed by 3-oxoacyl-[acyl-carrier-protein] synthase I: fabB, ECRM13514_4444; 3-oxoacyl-[acyl-carrier-protein] synthase II: fabF, fabB_2.
22) 3-Oxotetradecanoyl-[acp] <=> (3R)-3-Hydroxytetradecanoyl-[acyl-carrier protein]. (3R)-3-Hydroxytetradecanoyl-[acyl-carrier protein] + NADP+ <=> 3-Oxotetradecanoyl-[acp] + NADPH + H+ (R04566, EC 1.1.1.100). Catalysed by 3-oxoacyl-[acyl-carrier protein] reductase: fabG, fabG_2.
23) (3R)-3-Hydroxytetradecanoyl-[acyl-carrier protein] <=> trans-Tetradec-2-enoyl-[acp]. (3R)-3-Hydroxytetradecanoyl-[acyl-carrier protein] <=> trans-Tetradec-2-enoyl-[acp] + H2O (R04568, EC 4.2.1.59). Catalysed by 3-hydroxyacyl-[acyl-carrier protein] dehydratase / trans-2-decenoyl-[acyl-carrier protein] isomerase: fabA; 3-hydroxyacyl-[acyl-carrier-protein] dehydratase: fabZ.
24) trans-Tetradec-2-enoyl-[acp] <=> Tetradecanoyl-[acp]. Tetradecanoyl-[acp] + NAD+ <=> trans-Tetradec-2-enoyl-[acp] + NADH + H+ (R04966, EC 1.3.1.9). Catalysed by enoyl-[acyl-carrier protein] reductase I: fabI. Alternatively: Tetradecanoyl-[acp] + NADP+ <=> trans-Tetradec-2-enoyl-[acp] + NADPH + H+ (R04967, EC 1.3.1.10). Catalysed by enoyl-[acyl-carrier protein] reductase I: fabI.
25) Tetradecanoyl-[acp] + Malonyl-[acyl-carrier protein] <=> 3-Oxohexadecanoyl-[acp]. Tetradecanoyl-[acp] + Malonyl-[acyl-carrier protein] <=> 3-Oxohexadecanoyl-[acp] + CO2 + Acyl-carrier protein (R04968, EC 2.3.1.179, 2.3.1.41). Catalysed by 3-oxoacyl-[acyl-carrier-protein] synthase I: fabB, ECRM13514_4444; 3-oxoacyl-[acyl-carrier-protein] synthase II: fabF, fabB_2.
26) 3-Oxohexadecanoyl-[acp] <=> (3R)-3-Hydroxypalmitoyl-[acyl-carrier protein]. (3R)-3-Hydroxypalmitoyl-[acyl-carrier protein] + NADP+ <=> 3-Oxohexadecanoyl-[acp] + NADPH + H+ (R04543, EC 1.1.1.100). Catalysed by 3-oxoacyl-[acyl-carrier protein] reductase: fabG, fabG_2.
27) (3R)-3-Hydroxypalmitoyl-[acyl-carrier protein] <=> trans-Hexadec-2-enoyl-[acp]. (3R)-3-Hydroxypalmitoyl-[acyl-carrier protein] <=> trans-Hexadec-2-enoyl-[acp] + H2O (R04544, EC 4.2.1.59). Catalysed by 3-hydroxyacyl-[acyl-carrier protein] dehydratase / trans-2-decenoyl-[acyl-carrier protein] isomerase: fabA; 3-hydroxyacyl-[acyl-carrier-protein] dehydratase: fabZ.
28) trans-Hexadec-2-enoyl-[acp] <=> Hexadecanoyl-[acp]. Hexadecanoyl-[acp] + NAD+ <=> trans-Hexadec-2-enoyl-[acp] + NADH + H+ (R04969, EC 1.3.1.9). Catalysed by enoyl-[acyl-carrier protein] reductase I: fabI. Alternatively: Hexadecanoyl-[acp] + NADP+ <=> trans-Hexadec-2-enoyl-[acp] + NADPH + H+ (R04970, EC 1.3.1.10). Catalysed by enoyl-[acyl-carrier protein] reductase I: fabI.

## beta-Oxidation (module M00087, complete in this genome)
1) Palmitoyl-CoA <=> trans-Hexadec-2-enoyl-CoA. Palmitoyl-CoA + FAD <=> trans-Hexadec-2-enoyl-CoA + FADH2 (R01279, EC 1.3.99.-). Catalysed by acyl-CoA dehydrogenase: fadE (ECRM13514_0233).
2) trans-Hexadec-2-enoyl-CoA <=> (S)-3-Hydroxyhexadecanoyl-CoA. (S)-3-Hydroxyhexadecanoyl-CoA <=> trans-Hexadec-2-enoyl-CoA + H2O (R04738, EC 4.2.1.17). Catalysed by enoyl-CoA hydratase: paaA (ECRM13514_1992); 3-hydroxyacyl-CoA dehydrogenase / enoyl-CoA hydratase / 3-hydroxybutyryl-CoA epimerase: fadJ (ECRM13514_3100); 3-hydroxyacyl-CoA dehydrogenase / enoyl-CoA hydratase / 3-hydroxybutyryl-CoA epimerase / enoyl-CoA isomerase: fadB (ECRM13514_4917).
3) (S)-3-Hydroxyhexadecanoyl-CoA <=> 3-Oxopalmitoyl-CoA. (S)-3-Hydroxyhexadecanoyl-CoA + NAD+ <=> 3-Oxopalmitoyl-CoA + NADH + H+ (R04737, EC 1.1.1.35). Catalysed by 3-hydroxyacyl-CoA dehydrogenase / enoyl-CoA hydratase / 3-hydroxybutyryl-CoA epimerase: fadJ; 3-hydroxyacyl-CoA dehydrogenase / enoyl-CoA hydratase / 3-hydroxybutyryl-CoA epimerase / enoyl-CoA isomerase: fadB.
4) 3-Oxopalmitoyl-CoA <=> Tetradecanoyl-CoA + Acetyl-CoA. Tetradecanoyl-CoA + Acetyl-CoA <=> CoA + 3-Oxopalmitoyl-CoA (R03991, EC 2.3.1.16). Catalysed by acetyl-CoA acyltransferase: fadI (ECRM13514_3101), fadA (ECRM13514_4916).
5) Tetradecanoyl-CoA <=> trans-Tetradec-2-enoyl-CoA. Tetradecanoyl-CoA + FAD <=> trans-Tetradec-2-enoyl-CoA + FADH2 (R03990, EC 1.3.99.-). Catalysed by acyl-CoA dehydrogenase: fadE.
6) trans-Tetradec-2-enoyl-CoA <=> (S)-3-Hydroxytetradecanoyl-CoA. (S)-3-Hydroxytetradecanoyl-CoA <=> trans-Tetradec-2-enoyl-CoA + H2O (R04740, EC 4.2.1.17). Catalysed by enoyl-CoA hydratase: paaA; 3-hydroxyacyl-CoA dehydrogenase / enoyl-CoA hydratase / 3-hydroxybutyryl-CoA epimerase: fadJ; 3-hydroxyacyl-CoA dehydrogenase / enoyl-CoA hydratase / 3-hydroxybutyryl-CoA epimerase / enoyl-CoA isomerase: fadB.
7) (S)-3-Hydroxytetradecanoyl-CoA <=> 3-Oxotetradecanoyl-CoA. (S)-3-Hydroxytetradecanoyl-CoA + NAD+ <=> 3-Oxotetradecanoyl-CoA + NADH (R04739, EC 1.1.1.35). Catalysed by 3-hydroxyacyl-CoA dehydrogenase / enoyl-CoA hydratase / 3-hydroxybutyryl-CoA epimerase: fadJ; 3-hydroxyacyl-CoA dehydrogenase / enoyl-CoA hydratase / 3-hydroxybutyryl-CoA epimerase / enoyl-CoA isomerase: fadB.
8) 3-Oxotetradecanoyl-CoA <=> Lauroyl-CoA + Acetyl-CoA. Lauroyl-CoA + Acetyl-CoA <=> CoA + 3-Oxotetradecanoyl-CoA (R03858, EC 2.3.1.16). Catalysed by acetyl-CoA acyltransferase: fadI, fadA.
9) Lauroyl-CoA <=> 2-trans-Dodecenoyl-CoA. Lauroyl-CoA + FAD <=> 2-trans-Dodecenoyl-CoA + FADH2 (R03857, EC 1.3.99.-). Catalysed by acyl-CoA dehydrogenase: fadE.
10) 2-trans-Dodecenoyl-CoA <=> (S)-3-Hydroxydodecanoyl-CoA. (S)-3-Hydroxydodecanoyl-CoA <=> 2-trans-Dodecenoyl-CoA + H2O (R04170, EC 4.2.1.17). Catalysed by enoyl-CoA hydratase: paaA; 3-hydroxyacyl-CoA dehydrogenase / enoyl-CoA hydratase / 3-hydroxybutyryl-CoA epimerase: fadJ; 3-hydroxyacyl-CoA dehydrogenase / enoyl-CoA hydratase / 3-hydroxybutyryl-CoA epimerase / enoyl-CoA isomerase: fadB.
11) (S)-3-Hydroxydodecanoyl-CoA <=> 3-Oxododecanoyl-CoA. (S)-3-Hydroxydodecanoyl-CoA + NAD+ <=> 3-Oxododecanoyl-CoA + NADH + H+ (R04741, EC 1.1.1.35). Catalysed by 3-hydroxyacyl-CoA dehydrogenase / enoyl-CoA hydratase / 3-hydroxybutyryl-CoA epimerase: fadJ; 3-hydroxyacyl-CoA dehydrogenase / enoyl-CoA hydratase / 3-hydroxybutyryl-CoA epimerase / enoyl-CoA isomerase: fadB.
12) 3-Oxododecanoyl-CoA <=> Decanoyl-CoA + Acetyl-CoA. Decanoyl-CoA + Acetyl-CoA <=> CoA + 3-Oxododecanoyl-CoA (R04742, EC 2.3.1.16). Catalysed by acetyl-CoA acyltransferase: fadI, fadA.
13) Decanoyl-CoA <=> trans-Dec-2-enoyl-CoA. Decanoyl-CoA + FAD <=> trans-Dec-2-enoyl-CoA + FADH2 (R04754, EC 1.3.99.-). Catalysed by acyl-CoA dehydrogenase: fadE.
14) trans-Dec-2-enoyl-CoA <=> (S)-Hydroxydecanoyl-CoA. (S)-Hydroxydecanoyl-CoA <=> trans-Dec-2-enoyl-CoA + H2O (R04744, EC 4.2.1.17). Catalysed by enoyl-CoA hydratase: paaA; 3-hydroxyacyl-CoA dehydrogenase / enoyl-CoA hydratase / 3-hydroxybutyryl-CoA epimerase: fadJ; 3-hydroxyacyl-CoA dehydrogenase / enoyl-CoA hydratase / 3-hydroxybutyryl-CoA epimerase / enoyl-CoA isomerase: fadB.
15) (S)-Hydroxydecanoyl-CoA <=> 3-Oxodecanoyl-CoA. Reaction R04743. No gene is listed for this step.
16) 3-Oxodecanoyl-CoA <=> Octanoyl-CoA + Acetyl-CoA. Octanoyl-CoA + Acetyl-CoA <=> CoA + 3-Oxodecanoyl-CoA (R03778, EC 2.3.1.16). Catalysed by acetyl-CoA acyltransferase: fadI, fadA.
17) Octanoyl-CoA <=> trans-Oct-2-enoyl-CoA. Octanoyl-CoA + FAD <=> trans-Oct-2-enoyl-CoA + FADH2 (R03777, EC 1.3.99.-). Catalysed by acyl-CoA dehydrogenase: fadE.
18) trans-Oct-2-enoyl-CoA <=> (S)-3-Hydroxyoctanoyl-CoA. (S)-3-Hydroxyoctanoyl-CoA <=> trans-Oct-2-enoyl-CoA + H2O (R04746, EC 4.2.1.17). Catalysed by enoyl-CoA hydratase: paaA; 3-hydroxyacyl-CoA dehydrogenase / enoyl-CoA hydratase / 3-hydroxybutyryl-CoA epimerase: fadJ; 3-hydroxyacyl-CoA dehydrogenase / enoyl-CoA hydratase / 3-hydroxybutyryl-CoA epimerase / enoyl-CoA isomerase: fadB.
19) (S)-3-Hydroxyoctanoyl-CoA <=> 3-Oxooctanoyl-CoA. (S)-3-Hydroxyoctanoyl-CoA + NAD+ <=> 3-Oxooctanoyl-CoA + NADH + H+ (R04745, EC 1.1.1.35). Catalysed by 3-hydroxyacyl-CoA dehydrogenase / enoyl-CoA hydratase / 3-hydroxybutyryl-CoA epimerase: fadJ; 3-hydroxyacyl-CoA dehydrogenase / enoyl-CoA hydratase / 3-hydroxybutyryl-CoA epimerase / enoyl-CoA isomerase: fadB.
20) 3-Oxooctanoyl-CoA <=> Hexanoyl-CoA + Acetyl-CoA. Hexanoyl-CoA + Acetyl-CoA <=> CoA + 3-Oxooctanoyl-CoA (R04747, EC 2.3.1.16). Catalysed by acetyl-CoA acyltransferase: fadI, fadA.
21) Hexanoyl-CoA <=> trans-Hex-2-enoyl-CoA. Hexanoyl-CoA + FAD <=> trans-Hex-2-enoyl-CoA + FADH2 (R04751, EC 1.3.99.-). Catalysed by acyl-CoA dehydrogenase: fadE.
22) trans-Hex-2-enoyl-CoA <=> (S)-Hydroxyhexanoyl-CoA. (S)-Hydroxyhexanoyl-CoA <=> trans-Hex-2-enoyl-CoA + H2O (R04749, EC 4.2.1.17). Catalysed by enoyl-CoA hydratase: paaA; 3-hydroxyacyl-CoA dehydrogenase / enoyl-CoA hydratase / 3-hydroxybutyryl-CoA epimerase: fadJ; 3-hydroxyacyl-CoA dehydrogenase / enoyl-CoA hydratase / 3-hydroxybutyryl-CoA epimerase / enoyl-CoA isomerase: fadB.
23) (S)-Hydroxyhexanoyl-CoA <=> 3-Oxohexanoyl-CoA. (S)-Hydroxyhexanoyl-CoA + NAD+ <=> 3-Oxohexanoyl-CoA + NADH + H+ (R04748, EC 1.1.1.35). Catalysed by 3-hydroxyacyl-CoA dehydrogenase / enoyl-CoA hydratase / 3-hydroxybutyryl-CoA epimerase: fadJ; 3-hydroxyacyl-CoA dehydrogenase / enoyl-CoA hydratase / 3-hydroxybutyryl-CoA epimerase / enoyl-CoA isomerase: fadB.
24) 3-Oxohexanoyl-CoA <=> Butanoyl-CoA + Acetyl-CoA. Acetyl-CoA + Butanoyl-CoA <=> CoA + 3-Oxohexanoyl-CoA (R01177, EC 2.3.1.16, 2.3.1.9). Catalysed by acetyl-CoA C-acetyltransferase: ECRM13514_1915, yqeF (ECRM13514_3709); acetyl-CoA acyltransferase: fadI, fadA.
25) Butanoyl-CoA <=> Crotonoyl-CoA. Butanoyl-CoA + FAD <=> FADH2 + Crotonoyl-CoA (R01175, EC 1.3.99.-). Catalysed by acyl-CoA dehydrogenase: fadE.
26) Crotonoyl-CoA <=> (S)-3-Hydroxybutanoyl-CoA. (S)-3-Hydroxybutanoyl-CoA <=> Crotonoyl-CoA + H2O (R03026, EC 4.2.1.17). Catalysed by enoyl-CoA hydratase: paaA; 3-hydroxyacyl-CoA dehydrogenase / enoyl-CoA hydratase / 3-hydroxybutyryl-CoA epimerase: fadJ; 3-hydroxyacyl-CoA dehydrogenase / enoyl-CoA hydratase / 3-hydroxybutyryl-CoA epimerase / enoyl-CoA isomerase: fadB.
27) (S)-3-Hydroxybutanoyl-CoA <=> Acetoacetyl-CoA. (S)-3-Hydroxybutanoyl-CoA + NAD+ <=> Acetoacetyl-CoA + NADH + H+ (R01975, EC 1.1.1.35). Catalysed by 3-hydroxyacyl-CoA dehydrogenase / enoyl-CoA hydratase / 3-hydroxybutyryl-CoA epimerase: fadJ; 3-hydroxyacyl-CoA dehydrogenase / enoyl-CoA hydratase / 3-hydroxybutyryl-CoA epimerase / enoyl-CoA isomerase: fadB.
28) Acetoacetyl-CoA <=> Acetyl-CoA. 2 Acetyl-CoA <=> CoA + Acetoacetyl-CoA (R00238, EC 2.3.1.16, 2.3.1.9). Catalysed by acetyl-CoA C-acetyltransferase: ECRM13514_1915, yqeF; acetyl-CoA acyltransferase: fadI, fadA.

## Citrate cycle (TCA cycle, Krebs cycle) (module M00009, complete in this genome)
1) Acetyl-CoA + Oxaloacetate <=> Citrate. Citrate + CoA <=> Acetyl-CoA + H2O + Oxaloacetate (R00351, EC 2.3.3.1, 2.3.3.5). Catalysed by citrate synthase: gltA (ECRM13514_0731); 2-methylcitrate synthase: prpC (ECRM13514_0518).
2) Citrate <=> Isocitrate. Citrate <=> cis-Aconitate + H2O (R01325, EC 4.2.1.3). Catalysed by aconitate hydratase 2 / 2-methylisocitrate dehydratase: acnB (ECRM13514_0120); aconitate hydratase A / 2-methylisocitrate dehydratase: acnA (ECRM13514_1695). Then: Isocitrate <=> cis-Aconitate + H2O (R01900, EC 4.2.1.3). Catalysed by aconitate hydratase 2 / 2-methylisocitrate dehydratase: acnB; aconitate hydratase A / 2-methylisocitrate dehydratase: acnA. Alternatively: Citrate <=> Isocitrate (R01324, EC 4.2.1.3). Catalysed by aconitate hydratase 2 / 2-methylisocitrate dehydratase: acnB; aconitate hydratase A / 2-methylisocitrate dehydratase: acnA.
3) Isocitrate <=> 2-Oxoglutarate. Isocitrate + NADP+ <=> Oxalosuccinate + NADPH + H+ (R01899, EC 1.1.1.42). Catalysed by isocitrate dehydrogenase: icdA (ECRM13514_1510). Then: Oxalosuccinate <=> 2-Oxoglutarate + CO2 (R00268, EC 1.1.1.42). Catalysed by isocitrate dehydrogenase: icdA. Alternatively: Isocitrate + NADP+ <=> 2-Oxoglutarate + CO2 + NADPH + H+ (R00267, EC 1.1.1.42). Catalysed by isocitrate dehydrogenase: icdA.
4) 2-Oxoglutarate + Enzyme N6-(lipoyl)lysine => [Dihydrolipoyllysine-residue succinyltransferase] S-succinyldihydrolipoyllysine. 2-Oxoglutarate + Thiamin diphosphate <=> 3-Carboxy-1-hydroxypropyl-ThPP + CO2 (R00621, EC 1.2.4.2). Catalysed by 2-oxoglutarate dehydrogenase E1 component: sucA (ECRM13514_0739). Then: 3-Carboxy-1-hydroxypropyl-ThPP + Enzyme N6-(lipoyl)lysine <=> [Dihydrolipoyllysine-residue succinyltransferase] S-succinyldihydrolipoyllysine + Thiamin diphosphate (R03316, EC 1.2.4.2). Catalysed by 2-oxoglutarate dehydrogenase E1 component: sucA. Alternatively: 2-Oxoglutarate + Enzyme N6-(lipoyl)lysine <=> [Dihydrolipoyllysine-residue succinyltransferase] S-succinyldihydrolipoyllysine + CO2 (R01700, EC 1.2.4.2). Catalysed by 2-oxoglutarate dehydrogenase E1 component: sucA.
5) [Dihydrolipoyllysine-residue succinyltransferase] S-succinyldihydrolipoyllysine => Succinyl-CoA + Enzyme N6-(dihydrolipoyl)lysine. Succinyl-CoA + Enzyme N6-(dihydrolipoyl)lysine <=> CoA + [Dihydrolipoyllysine-residue succinyltransferase] S-succinyldihydrolipoyllysine (R02570, EC 2.3.1.61). Catalysed by 2-oxoglutarate dehydrogenase E2 component (dihydrolipoamide succinyltransferase): sucB (ECRM13514_0740).
6) Enzyme N6-(dihydrolipoyl)lysine <=> Enzyme N6-(lipoyl)lysine. Enzyme N6-(dihydrolipoyl)lysine + NAD+ <=> Enzyme N6-(lipoyl)lysine + NADH + H+ (R07618, EC 1.8.1.4). Catalysed by dihydrolipoyl dehydrogenase: lpdA (ECRM13514_0118).
7) Succinyl-CoA <=> Succinate. ATP + Succinate + CoA <=> ADP + Orthophosphate + Succinyl-CoA (R00405, EC 6.2.1.5). Catalysed by succinyl-CoA synthetase alpha subunit: sucD (ECRM13514_0742); succinyl-CoA synthetase beta subunit: sucC (ECRM13514_0741).
8) Succinate <=> Fumarate. Quinone + Succinate <=> Hydroquinone + Fumarate (R02164, EC 1.3.5.1). Catalysed by succinate dehydrogenase flavoprotein subunit: sdhA (ECRM13514_0736); succinate dehydrogenase iron-sulfur subunit: sdhB (ECRM13514_0737); succinate dehydrogenase cytochrome b subunit: sdhC (ECRM13514_0734); succinate dehydrogenase membrane anchor subunit: sdhD (ECRM13514_0735); succinate dehydrogenase flavoprotein subunit: frdA (ECRM13514_5420); succinate dehydrogenase iron-sulfur subunit: frdB (ECRM13514_5419); succinate dehydrogenase subunit C: frdC (ECRM13514_5418); succinate dehydrogenase subunit D: frdD (ECRM13514_5417).
9) Fumarate <=> (S)-Malate. (S)-Malate <=> Fumarate + H2O (R01082, EC 4.2.1.2). Catalysed by fumarate hydratase D: ECRM13514_2171; fumarate hydratase, class I: ECRM13514_0746, fumA (ECRM13514_2104), fumB (ECRM13514_5337); fumarate hydratase, class II: fumC (ECRM13514_2103); fumarate hydratase E: yggD (ECRM13514_3812).
10) (S)-Malate <=> Oxaloacetate. (S)-Malate + NAD+ <=> Oxaloacetate + NADH + H+ (R00342, EC 1.1.1.37). Catalysed by malate dehydrogenase: mdh (ECRM13514_4189). Alternatively: (S)-Malate + Quinone <=> Oxaloacetate + Hydroquinone (R00361, EC 1.1.5.4). Catalysed by malate dehydrogenase (quinone): yojH (ECRM13514_2972).

## De novo purine biosynthesis, PRPP + glutamine => IMP (module M00048, complete in this genome)
1) 5-Phospho-alpha-D-ribose 1-diphosphate + L-Glutamine <=> 5-Phosphoribosylamine. 5-Phosphoribosylamine + Diphosphate + L-Glutamate <=> L-Glutamine + 5-Phospho-alpha-D-ribose 1-diphosphate + H2O (R01072, EC 2.4.2.14). Catalysed by amidophosphoribosyltransferase: purF (ECRM13514_3069).
2) 5-Phosphoribosylamine <=> 5'-Phosphoribosylglycinamide. ATP + 5-Phosphoribosylamine + Glycine <=> ADP + Orthophosphate + 5'-Phosphoribosylglycinamide (R04144, EC 6.3.4.13). Catalysed by phosphoribosylamine---glycine ligase: purD (ECRM13514_5127).
3) 5'-Phosphoribosylglycinamide <=> 5'-Phosphoribosyl-N-formylglycinamide. 10-Formyltetrahydrofolate + 5'-Phosphoribosylglycinamide <=> Tetrahydrofolate + 5'-Phosphoribosyl-N-formylglycinamide (R04325, EC 2.1.2.2). Catalysed by phosphoribosylglycinamide formyltransferase 1: purN (ECRM13514_3324). Alternatively: Formate + ATP + 5'-Phosphoribosylglycinamide <=> ADP + Orthophosphate + 5'-Phosphoribosyl-N-formylglycinamide (R06974, EC 6.3.1.21). Catalysed by phosphoribosylglycinamide formyltransferase 2: purT (ECRM13514_2357).
4) 5'-Phosphoribosyl-N-formylglycinamide <=> 2-(Formamido)-N1-(5'-phosphoribosyl)acetamidine. ATP + 5'-Phosphoribosyl-N-formylglycinamide + L-Glutamine + H2O <=> ADP + Orthophosphate + 2-(Formamido)-N1-(5'-phosphoribosyl)acetamidine + L-Glutamate (R04463, EC 6.3.5.3). Catalysed by phosphoribosylformylglycinamidine synthase: purL (ECRM13514_3384).
5) 2-(Formamido)-N1-(5'-phosphoribosyl)acetamidine <=> Aminoimidazole ribotide. ATP + 2-(Formamido)-N1-(5'-phosphoribosyl)acetamidine <=> ADP + Orthophosphate + Aminoimidazole ribotide (R04208, EC 6.3.3.1). Catalysed by phosphoribosylformylglycinamidine cyclo-ligase: purM (ECRM13514_3323).
6) Aminoimidazole ribotide <=> 5-Carboxyamino-1-(5-phospho-D-ribosyl)imidazole. ATP + Aminoimidazole ribotide + HCO3- <=> ADP + Orthophosphate + 5-Carboxyamino-1-(5-phospho-D-ribosyl)imidazole (R07404, EC 6.3.4.18). Catalysed by 5-(carboxyamino)imidazole ribonucleotide synthase: purK (ECRM13514_0315).
7) 5-Carboxyamino-1-(5-phospho-D-ribosyl)imidazole <=> 1-(5-Phospho-D-ribosyl)-5-amino-4-imidazolecarboxylate (R07405, EC 5.4.99.18). Catalysed by 5-(carboxyamino)imidazole ribonucleotide mutase: purE (ECRM13514_0314).
8) 1-(5-Phospho-D-ribosyl)-5-amino-4-imidazolecarboxylate <=> 1-(5'-Phosphoribosyl)-5-amino-4-(N-succinocarboxamide)-imidazole. ATP + 1-(5-Phospho-D-ribosyl)-5-amino-4-imidazolecarboxylate + L-Aspartate <=> ADP + Orthophosphate + 1-(5'-Phosphoribosyl)-5-amino-4-(N-succinocarboxamide)-imidazole (R04591, EC 6.3.2.6). Catalysed by phosphoribosylaminoimidazole-succinocarboxamide synthase: purC (ECRM13514_3297).
9) 1-(5'-Phosphoribosyl)-5-amino-4-(N-succinocarboxamide)-imidazole <=> 1-(5'-Phosphoribosyl)-5-amino-4-imidazolecarboxamide. 1-(5'-Phosphoribosyl)-5-amino-4-(N-succinocarboxamide)-imidazole <=> Fumarate + 1-(5'-Phosphoribosyl)-5-amino-4-imidazolecarboxamide (R04559, EC 4.3.2.2). Catalysed by adenylosuccinate lyase: purB (ECRM13514_1505).
10) 1-(5'-Phosphoribosyl)-5-amino-4-imidazolecarboxamide <=> 1-(5'-Phosphoribosyl)-5-formamido-4-imidazolecarboxamide. 10-Formyltetrahydrofolate + 1-(5'-Phosphoribosyl)-5-amino-4-imidazolecarboxamide <=> Tetrahydrofolate + 1-(5'-Phosphoribosyl)-5-formamido-4-imidazolecarboxamide (R04560, EC 2.1.2.3). Catalysed by phosphoribosylaminoimidazolecarboxamide formyltransferase / IMP cyclohydrolase: purH (ECRM13514_5128).
11) 1-(5'-Phosphoribosyl)-5-formamido-4-imidazolecarboxamide <=> IMP. IMP + H2O <=> 1-(5'-Phosphoribosyl)-5-formamido-4-imidazolecarboxamide (R01127, EC 3.5.4.10). Catalysed by phosphoribosylaminoimidazolecarboxamide formyltransferase / IMP cyclohydrolase: purH.

## Pentose phosphate pathway (Pentose phosphate cycle) (module M00004, complete in this genome)
1) beta-D-Glucose 6-phosphate <=> D-Glucono-1,5-lactone 6-phosphate. beta-D-Glucose 6-phosphate + NADP+ <=> D-Glucono-1,5-lactone 6-phosphate + NADPH + H+ (R02736, EC 1.1.1.363, 1.1.1.49). Catalysed by glucose-6-phosphate 1-dehydrogenase: zwf (ECRM13514_2360). Alternatively: beta-D-Glucose 6-phosphate + NAD+ <=> D-Glucono-1,5-lactone 6-phosphate + NADH + H+ (R10907, EC 1.1.1.363). Catalysed by glucose-6-phosphate 1-dehydrogenase: zwf.
2) D-Glucono-1,5-lactone 6-phosphate <=> 6-Phospho-D-gluconate. D-Glucono-1,5-lactone 6-phosphate + H2O <=> 6-Phospho-D-gluconate (R02035, EC 3.1.1.31). Catalysed by 6-phosphogluconolactonase: ybhE (ECRM13514_0791).
3) 6-Phospho-D-gluconate <=> D-Ribulose 5-phosphate. 6-Phospho-D-gluconate + NADP+ <=> D-Ribulose 5-phosphate + CO2 + NADPH + H+ (R01528, EC 1.1.1.44). Catalysed by 6-phosphogluconate dehydrogenase: gnd (ECRM13514_2750). Alternatively: 6-Phospho-D-gluconate + NAD+ <=> D-Ribulose 5-phosphate + CO2 + NADH + H+ (R10221, EC 1.1.1.343). Catalysed by 6-phosphogluconate dehydrogenase: gnd.
4) D-Ribulose 5-phosphate <=> D-Xylulose 5-phosphate (R01529, EC 5.1.3.1). Catalysed by ribulose-phosphate 3-epimerase: rpe (ECRM13514_4330).
5) From the product of step 3: D-Ribulose 5-phosphate <=> D-Ribose 5-phosphate. D-Ribose 5-phosphate <=> D-Ribulose 5-phosphate (R01056, EC 5.3.1.6). Catalysed by ribose 5-phosphate isomerase A: rpiA (ECRM13514_3774).
6) D-Ribose 5-phosphate + D-Xylulose 5-phosphate <=> Sedoheptulose 7-phosphate + D-Glyceraldehyde 3-phosphate. Sedoheptulose 7-phosphate + D-Glyceraldehyde 3-phosphate <=> D-Ribose 5-phosphate + D-Xylulose 5-phosphate (R01641, EC 2.2.1.1). Catalysed by transketolase: tktB (ECRM13514_3281), tktA (ECRM13514_3819).
7) Sedoheptulose 7-phosphate + D-Glyceraldehyde 3-phosphate <=> D-Erythrose 4-phosphate + D-Fructose 6-phosphate (R08575, EC 2.2.1.2). Catalysed by transaldolase: talB (ECRM13514_0008), talA (ECRM13514_3280).
8) D-Erythrose 4-phosphate + D-Xylulose 5-phosphate <=> D-Fructose 6-phosphate + D-Glyceraldehyde 3-phosphate. D-Fructose 6-phosphate + D-Glyceraldehyde 3-phosphate <=> D-Erythrose 4-phosphate + D-Xylulose 5-phosphate (R01067, EC 2.2.1.1). Catalysed by transketolase: tktB, tktA.
9) D-Fructose 6-phosphate <=> alpha-D-Glucose 6-phosphate. alpha-D-Glucose 6-phosphate <=> D-Fructose 6-phosphate (R13199, EC 5.3.1.9). Catalysed by glucose-6-phosphate isomerase: pgi (ECRM13514_5158).
10) alpha-D-Glucose 6-phosphate <=> beta-D-Glucose 6-phosphate (R02739, EC 5.1.3.15, 5.3.1.9). Catalysed by glucose-6-phosphate 1-epimerase: yeaD (ECRM13514_2280); glucose-6-phosphate isomerase: pgi.

## Valine/isoleucine biosynthesis, pyruvate => valine / 2-oxobutanoate => isoleucine (module M00019, complete in this genome)
1) Pyruvate <=> (S)-2-Acetolactate. (S)-2-Acetolactate + CO2 <=> 2 Pyruvate (R00226, EC 2.2.1.6). Catalysed by acetolactate synthase I/II/III large subunit: ilvI (ECRM13514_0081), ilvB (ECRM13514_4741), ilvG (ECRM13514_4828); acetolactate synthase I/III small subunit: ilvH (ECRM13514_0082), ilvN (ECRM13514_4740); acetolactate synthase II small subunit: ilvM (ECRM13514_4829).
